Lysosome - Arthrobacter sp. Rue61a
KEGG pathway arr04142
Organism: Arthrobacter sp. Rue61a (Prokaryotes > Bacteria > Actinomycetota > Arthrobacter)
The steps and any description are KEGG's general ones. This genome's genes are matched to them by orthology.
Class: Cellular Processes > Transport and catabolism

Lysosomes are membrane-delimited organelles in animal cells serving as the cell's main digestive compartment to which all sorts of macromolecules are delivered for degradation. They contain more than 40 hydrolases in an acidic environment (pH of about 5). After synthesis in the ER, lysosomal enzymes are decorated with mannose-6-phosphate residues, which are recognized by mannose-6-phosphate receptors in the trans-Golgi network. They are packaged into clathrin-coated vesicles and are transported to late endosomes. Substances for digestion are acquired by the lysosomes via a series of processes including endocytosis, phagocytosis, and autophagy.

Genes:
- ARUE_232p01180: putative formylglycine-generating enzyme [K13444; EC 1.8.3.7]
- ARUE_c13690: putative formylglycine-generating enzyme [K13444; EC 1.8.3.7]
- ARUE_c19970: putative integral membrane protein (DUF1211) [K24915]
- ARUE_c29810: putative membrane protein (DUF1211 family) [K24915]
- ARUE_c05720: alpha-L-fucosidase [K01206; EC 3.2.1.51]
- fuca (ARUE_c39340): plasma alpha-L-fucosidase Fuca [K01206; EC 3.2.1.51]
- hex (ARUE_c08810): beta-N-acetylhexosaminidase Hex [K12373; EC 3.2.1.52]
- nahA (ARUE_c42340): beta-hexosaminidase NahA [K12373; EC 3.2.1.52]
- nedA1 (ARUE_c06020): sialidase NedA [K01186; EC 3.2.1.18]
- nedA2 (ARUE_c36650): sialidase NedA [K01186; EC 3.2.1.18]
- sGSH (ARUE_c37330): N-sulfoglucosamine sulfohydrolase SGSH [K01565; EC 3.10.1.1]
